2-Oxocarboxylic acid metabolism - Xenorhabdus doucetiae
KEGG pathway xdo01210
Organism: Xenorhabdus doucetiae (Prokaryotes > Bacteria > Enterobacteria > Xenorhabdus)
Projected from a reference pathway through KEGG orthologs, so not all of it need apply to this organism.
Class: Pathway map

2-Oxocarboxylic acids, also called 2-oxo acids and alpha-keto acids, are the most elementary set of metabolites that includes pyruvate (2-oxopropanoate), 2-oxobutanoate, oxaloacetate (2-oxosuccinate) and 2-oxoglutarate. This diagram illustrates the architecture of chain extension and modification reaction modules for 2-oxocarboxylic acids. The chain extension module RM001 is a tricarboxylic pathway where acetyl-CoA derived carbon is used to extend the chain length by one. The chain modification modules RM002 (including RM032) and RM033, together with a reductive amination step (RC00006 or RC00036), generate basic and branched-chain amino acids, respectively. The modification module RM030 is used in the biosynthesis of glucosinolates, a class of plant secondary metabolites, for conversion to oxime followed by addition of thio-glucose moiety. Furthermore, the chain extension from 2-oxoadipate to 2-oxosuberate is followed by coenzyme B biosynthesis in methonogenic archaea.

Valine/isoleucine biosynthesis, pyruvate => valine / 2-oxobutanoate => isoleucine (module M00019, complete in this genome)
(1) Pyruvate => (S)-2-Acetolactate. (S)-2-Acetolactate + CO2 <=> 2 Pyruvate (R00226, EC 2.2.1.6). Catalysed by acetolactate synthase I/II/III large subunit: ilvG (XDD1_0329), ilvI (XDD1_3030); acetolactate synthase I/III small subunit: ilvH (XDD1_3029); acetolactate synthase II small subunit: ilvM (XDD1_0330).
(2) (S)-2-Acetolactate <=> 3-Hydroxy-3-methyl-2-oxobutanoic acid (R05071, EC 1.1.1.86). Catalysed by ketol-acid reductoisomerase: ilvC (XDD1_0338).
(3) 3-Hydroxy-3-methyl-2-oxobutanoic acid => (R)-2,3-Dihydroxy-3-methylbutanoate. (R)-2,3-Dihydroxy-3-methylbutanoate + NADP+ <=> 3-Hydroxy-3-methyl-2-oxobutanoic acid + NADPH + H+ (R04440, EC 1.1.1.86). Catalysed by ketol-acid reductoisomerase: ilvC.
* Alternative to steps 2-3: (S)-2-Acetolactate => (R)-2,3-Dihydroxy-3-methylbutanoate. (R)-2,3-Dihydroxy-3-methylbutanoate + NADP+ <=> (S)-2-Acetolactate + NADPH + H+ (R04439, EC 1.1.1.86). Catalysed by ketol-acid reductoisomerase: ilvC.
(4) (R)-2,3-Dihydroxy-3-methylbutanoate => 3-Methyl-2-oxobutanoic acid. (R)-2,3-Dihydroxy-3-methylbutanoate <=> 3-Methyl-2-oxobutanoic acid + H2O (R04441, EC 4.2.1.9). Catalysed by dihydroxy-acid dehydratase: ilvD (XDD1_0332).
(5) 3-Methyl-2-oxobutanoic acid <=> L-Valine. L-Valine + 2-Oxoglutarate <=> 3-Methyl-2-oxobutanoic acid + L-Glutamate (R01214, EC 2.6.1.42). Catalysed by branched-chain amino acid aminotransferase: ilvE (XDD1_0331).
(6) New starting compound: 2-Oxobutanoate => (S)-2-Aceto-2-hydroxybutanoate. Pyruvate + 2-Oxobutanoate <=> (S)-2-Aceto-2-hydroxybutanoate + CO2 (R08648, EC 2.2.1.6). Catalysed by acetolactate synthase I/II/III large subunit: ilvG, ilvI; acetolactate synthase I/III small subunit: ilvH; acetolactate synthase II small subunit: ilvM.
(7) (S)-2-Aceto-2-hydroxybutanoate <=> (R)-3-Hydroxy-3-methyl-2-oxopentanoate (R05069, EC 1.1.1.86). Catalysed by ketol-acid reductoisomerase: ilvC.
(8) (R)-3-Hydroxy-3-methyl-2-oxopentanoate => (R)-2,3-Dihydroxy-3-methylpentanoate. (R)-2,3-Dihydroxy-3-methylpentanoate + NADP+ <=> (R)-3-Hydroxy-3-methyl-2-oxopentanoate + NADPH + H+ (R05068, EC 1.1.1.86). Catalysed by ketol-acid reductoisomerase: ilvC.
(9) (R)-2,3-Dihydroxy-3-methylpentanoate => (S)-3-Methyl-2-oxopentanoic acid. (R)-2,3-Dihydroxy-3-methylpentanoate <=> (S)-3-Methyl-2-oxopentanoic acid + H2O (R05070, EC 4.2.1.9). Catalysed by dihydroxy-acid dehydratase: ilvD.
(10) (S)-3-Methyl-2-oxopentanoic acid <=> L-Isoleucine. L-Isoleucine + 2-Oxoglutarate <=> (S)-3-Methyl-2-oxopentanoic acid + L-Glutamate (R02199, EC 2.6.1.42). Catalysed by branched-chain amino acid aminotransferase: ilvE.

Citrate cycle, first carbon oxidation, oxaloacetate => 2-oxoglutarate (module M00010, complete in this genome)
(1) Oxaloacetate + Acetyl-CoA => Citrate. Citrate + CoA <=> Acetyl-CoA + H2O + Oxaloacetate (R00351, EC 2.3.3.1, 2.3.3.5). Catalysed by citrate synthase: gltA (XDD1_1336); 2-methylcitrate synthase: prpC (XDD1_2883).
(2) Citrate => Isocitrate. Citrate <=> cis-Aconitate + H2O (R01325, EC 4.2.1.3). Catalysed by aconitate hydratase 2 / 2-methylisocitrate dehydratase: acnB (XDD1_2991); aconitate hydratase A / 2-methylisocitrate dehydratase: acnA (XDD1_2203). Then: Isocitrate <=> cis-Aconitate + H2O (R01900, EC 4.2.1.3). Catalysed by aconitate hydratase 2 / 2-methylisocitrate dehydratase: acnB; aconitate hydratase A / 2-methylisocitrate dehydratase: acnA. Alternatively: Citrate <=> Isocitrate (R01324, EC 4.2.1.3). Catalysed by aconitate hydratase 2 / 2-methylisocitrate dehydratase: acnB; aconitate hydratase A / 2-methylisocitrate dehydratase: acnA.
(3) Isocitrate => 2-Oxoglutarate. Isocitrate + NADP+ <=> Oxalosuccinate + NADPH + H+ (R01899, EC 1.1.1.42). Catalysed by isocitrate dehydrogenase: icd (XDD1_2473). Then: Oxalosuccinate <=> 2-Oxoglutarate + CO2 (R00268, EC 1.1.1.42). Catalysed by isocitrate dehydrogenase: icd. Alternatively: Isocitrate + NADP+ <=> 2-Oxoglutarate + CO2 + NADPH + H+ (R00267, EC 1.1.1.42). Catalysed by isocitrate dehydrogenase: icd.

Ornithine biosynthesis, glutamate => ornithine (module M00028, complete in this genome)
(1) L-Glutamate => N-Acetyl-L-glutamate. Acetyl-CoA + L-Glutamate <=> CoA + N-Acetyl-L-glutamate (R00259, EC 2.3.1.1). Catalysed by amino-acid N-acetyltransferase: argA (XDD1_3359).
(2) N-Acetyl-L-glutamate => N-Acetyl-L-glutamate 5-phosphate. ATP + N-Acetyl-L-glutamate <=> ADP + N-Acetyl-L-glutamate 5-phosphate (R02649, EC 2.7.2.8). Catalysed by acetylglutamate kinase: argB (XDD1_0217).
(3) N-Acetyl-L-glutamate 5-phosphate => N-Acetyl-L-glutamate 5-semialdehyde. N-Acetyl-L-glutamate 5-semialdehyde + Orthophosphate + NADP+ <=> N-Acetyl-L-glutamate 5-phosphate + NADPH + H+ (R03443, EC 1.2.1.38). Catalysed by N-acetyl-gamma-glutamyl-phosphate reductase: argC (XDD1_0216).
(4) N-Acetyl-L-glutamate 5-semialdehyde => N-Acetylornithine. N-Acetylornithine + 2-Oxoglutarate <=> N-Acetyl-L-glutamate 5-semialdehyde + L-Glutamate (R02283, EC 2.6.1.11). Catalysed by acetylornithine/N-succinyldiaminopimelate aminotransferase: argD (XDD1_3668).
(5) N-Acetylornithine => L-Ornithine. N-Acetylornithine + H2O <=> Acetate + L-Ornithine (R00669, EC 3.5.1.16). Catalysed by acetylornithine deacetylase: argE (XDD1_0215).

Leucine biosynthesis, 2-oxoisovalerate => 2-oxoisocaproate (module M00432, complete in this genome)
(1) 3-Methyl-2-oxobutanoic acid + Acetyl-CoA => alpha-Isopropylmalate. alpha-Isopropylmalate + CoA <=> Acetyl-CoA + 3-Methyl-2-oxobutanoic acid + H2O (R01213, EC 2.3.3.13). Catalysed by 2-isopropylmalate synthase: leuA (XDD1_3033).
(2) alpha-Isopropylmalate => (2R,3S)-3-Isopropylmalate. alpha-Isopropylmalate <=> 2-Isopropylmaleate + H2O (R03968, EC 4.2.1.33). Catalysed by 3-isopropylmalate/(R)-2-methylmalate dehydratase large subunit: IIL (XDD1_1145); 3-isopropylmalate/(R)-2-methylmalate dehydratase small subunit: leuD (XDD1_1146). Then: (2R,3S)-3-Isopropylmalate <=> 2-Isopropylmaleate + H2O (R04001, EC 4.2.1.33). Catalysed by 3-isopropylmalate/(R)-2-methylmalate dehydratase large subunit: IIL; 3-isopropylmalate/(R)-2-methylmalate dehydratase small subunit: leuD.
(3) (2R,3S)-3-Isopropylmalate => 4-Methyl-2-oxopentanoate. (2R,3S)-3-Isopropylmalate + NAD+ <=> (2S)-2-Isopropyl-3-oxosuccinate + NADH + H+ (R04426, EC 1.1.1.85). Catalysed by 3-isopropylmalate dehydrogenase: leuB (XDD1_3034). Then: 4-Methyl-2-oxopentanoate + CO2 <=> (2S)-2-Isopropyl-3-oxosuccinate (R01652). Non-enzymatic.

Ectoine biosynthesis, aspartate => ectoine (module M00033, partly present)
(1) L-Aspartate => 4-Phospho-L-aspartate. ATP + L-Aspartate <=> ADP + 4-Phospho-L-aspartate (R00480, EC 2.7.2.4). Catalysed by aspartate kinase: lysC (XDD1_3263).
(2) 4-Phospho-L-aspartate => L-Aspartate 4-semialdehyde. L-Aspartate 4-semialdehyde + Orthophosphate + NADP+ <=> 4-Phospho-L-aspartate + NADPH + H+ (R02291, EC 1.2.1.11). Catalysed by aspartate-semialdehyde dehydrogenase: asd (XDD1_0009).
(3) L-Aspartate 4-semialdehyde => L-2,4-Diaminobutanoate. L-Glutamate + L-Aspartate 4-semialdehyde <=> 2-Oxoglutarate + L-2,4-Diaminobutanoate (R06977, EC 2.6.1.76). Catalysed by diaminobutyrate-2-oxoglutarate transaminase: dat (XDD1_1960).
(4) L-2,4-Diaminobutanoate => N(gamma)-Acetyldiaminobutyrate. Reaction R06978. No gene is listed for this step.
(5) N(gamma)-Acetyldiaminobutyrate => Ectoine. Reaction R06979. No gene is listed for this step.

Isoleucine biosynthesis, pyruvate => 2-oxobutanoate (module M00535, partly present)
(1) Pyruvate => (R)-2-Methylmalate. Reaction R07399. No gene is listed for this step.
(2) (R)-2-Methylmalate => 2-Methylmaleate. (R)-2-Methylmalate <=> 2-Methylmaleate + H2O (R03896, EC 4.2.1.35). Catalysed by 3-isopropylmalate/(R)-2-methylmalate dehydratase large subunit: IIL; 3-isopropylmalate/(R)-2-methylmalate dehydratase small subunit: leuD.
(3) 2-Methylmaleate => D-erythro-3-Methylmalate. 2-Methylmaleate + H2O <=> D-erythro-3-Methylmalate (R03898, EC 4.2.1.35). Catalysed by 3-isopropylmalate/(R)-2-methylmalate dehydratase large subunit: IIL; 3-isopropylmalate/(R)-2-methylmalate dehydratase small subunit: leuD.
(4) D-erythro-3-Methylmalate => 2-Oxobutanoate. 2-Oxobutanoate + CO2 + NADH + H+ <=> D-erythro-3-Methylmalate + NAD+ (R00994, EC 1.1.1.85). Catalysed by 3-isopropylmalate dehydrogenase: leuB.

Further reactions
* 2-Oxoglutarate <=> L-Glutamate. L-Alanine + 2-Oxoglutarate <=> Pyruvate + L-Glutamate (R00258, EC 2.6.1.2). Catalysed by alanine-synthesizing transaminase: yfbQ (XDD1_2597).
* Links 2-Oxoglutarate + L-Phenylalanine and L-Glutamate + Phenylpyruvate. L-Phenylalanine + 2-Oxoglutarate <=> Phenylpyruvate + L-Glutamate (R00694, EC 2.6.1.1). Catalysed by aspartate aminotransferase: aspC (XDD1_1590).
* Links 2-Oxoglutarate + L-Tyrosine and L-Glutamate + 3-(4-Hydroxyphenyl)pyruvate. L-Tyrosine + 2-Oxoglutarate <=> 3-(4-Hydroxyphenyl)pyruvate + L-Glutamate (R00734, EC 2.6.1.1). Catalysed by aspartate aminotransferase: aspC.
* 2-Oxoglutarate => Succinyl-CoA. 2-Oxoglutarate + CoA + NAD+ <=> Succinyl-CoA + CO2 + NADH + H+ (R08549, EC 1.2.1.105). Catalysed by 2-oxoglutarate dehydrogenase E1 component: sucA (XDD1_1342); dihydrolipoyl dehydrogenase: lpdA (XDD1_2994); 2-oxoglutarate dehydrogenase E2 component (dihydrolipoamide succinyltransferase): sucB (XDD1_1343).
* 2-Oxoadipate => Glutaryl-CoA. 2-Oxoadipate + CoA + NAD+ <=> Glutaryl-CoA + CO2 + NADH + H+ (R01933, EC 1.2.1.-). Catalysed by dihydrolipoyl dehydrogenase: lpdA; 2-oxoglutarate dehydrogenase E2 component (dihydrolipoamide succinyltransferase): sucB.
* Pyruvate => Acetyl-CoA. Pyruvate + CoA + NAD+ <=> Acetyl-CoA + CO2 + NADH + H+ (R00209, EC 1.2.1.104). Catalysed by pyruvate dehydrogenase E1 component: aceE (XDD1_2996); dihydrolipoyl dehydrogenase: lpdA; pyruvate dehydrogenase E2 component (dihydrolipoyllysine-residue acetyltransferase): aceF (XDD1_2995).
* 3-Methyl-2-oxobutanoic acid => 2-Methylpropanoyl-CoA. 3-Methyl-2-oxobutanoic acid + CoA + NAD+ <=> 2-Methylpropanoyl-CoA + CO2 + NADH + H+ (R01210, EC 1.2.1.25). Catalysed by dihydrolipoyl dehydrogenase: lpdA.
* 2-Oxobutanoate <=> (S)-2-Aminobutanoate. (S)-2-Aminobutanoate + 2-Oxoglutarate <=> 2-Oxobutanoate + L-Glutamate (R10991, EC 2.6.1.42). Catalysed by branched-chain amino acid aminotransferase: ilvE.
* (S)-3-Methyl-2-oxopentanoic acid => (S)-2-Methylbutanoyl-CoA. (S)-3-Methyl-2-oxopentanoic acid + CoA + NAD+ <=> (S)-2-Methylbutanoyl-CoA + CO2 + NADH + H+ (R03171, EC 1.2.1.25). Catalysed by dihydrolipoyl dehydrogenase: lpdA.
* Oxaloacetate <=> L-Aspartate. L-Aspartate + 2-Oxoglutarate <=> Oxaloacetate + L-Glutamate (R00355, EC 2.6.1.1). Catalysed by aspartate aminotransferase: aspC.
* alpha-Isopropylmalate => (2R,3S)-3-Isopropylmalate. (2R,3S)-3-Isopropylmalate <=> alpha-Isopropylmalate (R10170, EC 4.2.1.33). Catalysed by 3-isopropylmalate/(R)-2-methylmalate dehydratase large subunit: IIL; 3-isopropylmalate/(R)-2-methylmalate dehydratase small subunit: leuD.
* (2R,3S)-3-Isopropylmalate => 4-Methyl-2-oxopentanoate. (2R,3S)-3-Isopropylmalate + NAD+ <=> 4-Methyl-2-oxopentanoate + CO2 + NADH + H+ (R10052, EC 1.1.1.85). Catalysed by 3-isopropylmalate dehydrogenase: leuB.
* 4-Methyl-2-oxopentanoate <=> L-Leucine. L-Leucine + 2-Oxoglutarate <=> 4-Methyl-2-oxopentanoate + L-Glutamate (R01090, EC 2.6.1.42). Catalysed by branched-chain amino acid aminotransferase: ilvE.
* 4-Methyl-2-oxopentanoate => 3-Methylbutanoyl-CoA. 4-Methyl-2-oxopentanoate + CoA + NAD+ <=> 3-Methylbutanoyl-CoA + CO2 + NADH + H+ (R01651, EC 1.2.1.25). Catalysed by dihydrolipoyl dehydrogenase: lpdA.
* 2-(2'-Methylthio)ethylmalic acid <=> 3-(2'-Methylthio)ethylmalic acid (R08620, EC 4.2.1.170). Catalysed by 3-isopropylmalate/(R)-2-methylmalate dehydratase large subunit: IIL.
* Links 2-Oxo-5-methylthiopentanoic acid and Homomethionine. 2-Oxo-5-methylthiopentanoic acid + L-Amino acid <=> Homomethionine + 2-Oxo acid (R08622, EC 2.6.1.-). Catalysed by branched-chain amino acid aminotransferase: ilvE.
* 2-(3'-Methylthio)propylmalic acid <=> 3-(3'-Methylthio)propylmalic acid (R08624, EC 4.2.1.170). Catalysed by 3-isopropylmalate/(R)-2-methylmalate dehydratase large subunit: IIL.
* Links 2-Oxo-6-methylthiohexanoic acid and Dihomomethionine. 2-Oxo-6-methylthiohexanoic acid + L-Amino acid <=> Dihomomethionine + 2-Oxo acid (R08626, EC 2.6.1.-). Catalysed by branched-chain amino acid aminotransferase: ilvE.
* 2-(4'-Methylthio)butylmalic acid <=> 3-(4'-Methylthio)butylmalic acid (R08628, EC 4.2.1.170). Catalysed by 3-isopropylmalate/(R)-2-methylmalate dehydratase large subunit: IIL.
* 2-(5'-Methylthio)pentylmalic acid <=> 3-(5'-Methylthio)pentylmalic acid (R08634, EC 4.2.1.170). Catalysed by 3-isopropylmalate/(R)-2-methylmalate dehydratase large subunit: IIL.
* 2-(6'-Methylthio)hexylmalic acid <=> 3-(6'-Methylthio)hexylmalic acid (R08641, EC 4.2.1.170). Catalysed by 3-isopropylmalate/(R)-2-methylmalate dehydratase large subunit: IIL.
* 2-(7'-Methylthio)heptylmalic acid <=> 3-(7'-Methylthio)heptylmalic acid (R08645, EC 4.2.1.170). Catalysed by 3-isopropylmalate/(R)-2-methylmalate dehydratase large subunit: IIL.

Modules complete in this genome
* Valine/isoleucine biosynthesis, pyruvate => valine / 2-oxobutanoate => isoleucine (M00019)
* Ornithine biosynthesis, glutamate => ornithine (M00028)
* Citrate cycle, first carbon oxidation, oxaloacetate => 2-oxoglutarate (M00010)
* Citrate cycle, second carbon oxidation, 2-oxoglutarate => oxaloacetate (M00011)
* Leucine biosynthesis, 2-oxoisovalerate => 2-oxoisocaproate (M00432)
* Pyruvate oxidation, pyruvate => acetyl-CoA (M00307)
